One subsystem of Path2Models BMID000000140794, a genome-scale metabolic model of Thermotoga naphthophila (strain ATCC BAA-489 / DSM 13996 / JCM 10882 / RKU-10): 9 reactions and 13 genes.
The model assigns no subsystems; reactions are grouped by the KEGG pathway of their KEGG reaction, so a group may be only a fragment of its pathway. Arrows are two-way because the pipeline did not curate directions.

1. L-Glutamate:ammonia ligase (ADP-forming), EC 6.3.1.2
   H(+) + L-glutamine zwitterion + ADP + phosphate ⇌ NH4(+) + ATP + L-glutamate  (intracellular)
   Genes: Tnap_1801 or MetaCyc_GC5O_1852_MONOMER

2. L-Glutamate:NADP+ oxidoreductase (transaminating), EC 1.4.1.13
   H(+) + 2-oxoglutarate + L-glutamine zwitterion + NADPH ⇌ NADP(+) + 2 L-glutamate  (intracellular)
   Genes: Tnap_1166 or Tnap_1108 or Tnap_1539 or Tnap_1745 or MetaCyc_GC5O_1202_MONOMER or MetaCyc_GC5O_191_MONOMER

3. L-glutamate:NAD+ oxidoreductase (transaminating), EC 1.4.1.14
   H(+) + NADH(2-) + 2-oxoglutarate + L-glutamine zwitterion ⇌ NAD(+) + 2 L-glutamate  (intracellular)
   Genes: Tnap_1166 or Tnap_1108 or Tnap_1539 or Tnap_1745 or MetaCyc_GC5O_1202_MONOMER

4. L-glutamate:NAD+ oxidoreductase (deaminating), EC 1.4.1.2, 1.4.1.3, 1.4.1.4
   H2O + NAD(+) + L-glutamate ⇌ H(+) + NADH(2-) + NH4(+) + 2-oxoglutarate  (intracellular)
   Genes: Tnap_1745 or Tnap_1108 or Tnap_1166 or Tnap_1539

5. L-Glutamate:NADP+ oxidoreductase (deaminating), EC 1.4.1.13, 1.4.1.2, 1.4.1.3, 1.4.1.4
   H2O + NADP(+) + L-glutamate ⇌ H(+) + NH4(+) + 2-oxoglutarate + NADPH  (intracellular)
   Genes: Tnap_1745 or Tnap_1108 or Tnap_1166 or Tnap_1539 or MetaCyc_GC5O_1202_MONOMER or MetaCyc_GC5O_191_MONOMER

6. L-glutamate:ferredoxin oxidoreductase (transaminating), EC 1.4.7.1
   2 H(+) + 2 reduced ferredoxin + 2-oxoglutarate + L-glutamine zwitterion ⇌ 2 oxidized ferredoxin + 2 L-glutamate  (intracellular)
   Genes: MetaCyc_GC5O_1202_MONOMER or MetaCyc_GC5O_1758_MONOMER

7. Carbon-dioxide:ammonia ligase (ADP-forming,carbamate-phosphorylating), EC 6.3.4.16
   3 H(+) + carbamoyl phosphate(2-) + 2 ADP + phosphate ⇌ CO(2) + NH4(+) + H2O + 2 ATP  (intracellular)
   Genes: MetaCyc_GC5O_350_MONOMER or MetaCyc_GC5O_351_MONOMER

8. Nitrile aminohydrolase, EC 3.5.5.1, 3.5.5.2, 3.5.5.5, 3.5.5.7
   2 H2O + a nitrile ⇌ NH4(+) + fatty acid anion  (intracellular)
   Genes: MetaCyc_GC5O_837_MONOMER

9. Formamide amidohydrolase, EC 3.5.1.49
   formamide + H2O ⇌ NH4(+) + formate  (intracellular)
   Genes: MetaCyc_GC5O_765_MONOMER

Subsystem: Nitrogen metabolism